iPfu, Genome-scale metabolic model of Pyrococcus furiosus Strain DSM 3638 (zhanglab/GEM-iPfu): "Thiamine metabolism"
Organism: an organism or community that the file does not name
4 reactions and 3 genes.

1. Thiamin hydrolase, EC 3.5.99.2
   H2O + Thiamine <-> Proton (H+) + 4-Amino-5-hydroxymethyl-2-methylpyrimidine + 5-(2-Hydroxyethyl)-4-methylthiazole  (cytosol)
   Genes: PF1338

2. 4-amino-5-aminomethyl-2-methylpyrimidine aminohydrolase, EC 3.5.99.2, 3.5.99.-
   H2O + 4-Amino-5-aminomethyl-2-methylpyrimidine <-> Ammonia + 4-Amino-5-hydroxymethyl-2-methylpyrimidine  (cytosol)
   Genes: PF1338 and PF1337

3. ATP:4-methyl-5-(2-hydroxyethyl)-thiazole 2-phosphotransferase, EC 2.7.1.50
   ATP + 5-(2-Hydroxyethyl)-4-methylthiazole <-> ADP + 4-Methyl-5-(2-phosphoethyl)-thiazole  (cytosol)
   Genes: PF1335

4. N-formyl-4-amino-5-aminomethyl-2-methylpyrimidine amidohydrolase, EC 3.5.1.-
   H2O + N-Formyl-4-amino-5-aminomethyl-2-methylpyrimidine <-> Formate (For) + 4-Amino-5-aminomethyl-2-methylpyrimidine  (cytosol)
   Genes: PF1337

Genes: PF1338, PF1335, PF1337